Galactose metabolism in Nocardia nova
Subsystem of 37330.24 (emmamglass/ProbioticsAndWomensHealth), a genome-scale metabolic model of Nocardia nova. It holds 19 reactions and 27 genes.
The model file names no subsystems; reactions are grouped by the subsystem or pathway that their identifiers have in BiGG, VMH, KEGG or MetaCyc, so a group may be only a fragment of its pathway.
Gene identifiers with a prefix, such as dpg:DESPIGER_1497, appear to be sequence matches in KEGG and can belong to other species.

reaction | equation | compartment | EC | gene rule | PMID
4-epimerase | UDP-glucose <-> UDP-galactose | cytosol | 5.1.3.2 | dpg:DESPIGER_1497 or kfl:Kfla_2495 or fsy:FsymDg_4186 or syb:TZ53_13920 or chre:IE160_09810 or nno:NONO_c53420 or bsol:FSW04_18620 or nno:NONO_c70350 or msao:MYCSP_22155 or brc:BCCGELA001_25560 or palg:HFP57_15710 or gei:GEI7407_0314 or nbr:O3I_041325 or ncy:NOCYR_3089 or aja:AJAP_12880 or dwd:DSCW_66420 or acta:C1701_15260 | -
UDP-D-galactopyranose furanomutase | UDP-galactose <-> UDP-D-galacto-1,4-furanose | cytosol | 5.4.99.9 | nno:NONO_c01380 | -
UDPglucose:alpha-D-galactose-1-phosphate uridylyltransferase | UDP-glucose + D-Galactose 1-phosphate <-> UDP-galactose + Glucose-1-phosphate | cytosol | 2.7.7.12 | nno:NONO_c19480 | -
CTP:D-Tagatose 6-phosphate 1-phosphotransferase | D-Tagatose 6-phosphate + CTP <-> D-Tagatose 1,6-biphosphate + H+ + CDP | cytosol | 2.7.1.11 | nno:NONO_c48820 | -
ITP:D-Tagatose 6-phosphate 1-phosphotransferase | ITP + D-Tagatose 6-phosphate <-> H+ + IDP + D-Tagatose 1,6-biphosphate | cytosol | 2.7.1.11 | nno:NONO_c48820 | -
UTP:D-Tagatose 6-phosphate 1-phosphotransferase | UTP + D-Tagatose 6-phosphate <-> UDP + H+ + D-Tagatose 1,6-biphosphate | cytosol | 2.7.1.11 | nno:NONO_c48820 | -
ATP:D-tagatose-6-phosphate 1-phosphotransferase | ATP + D-Tagatose 6-phosphate <-> ADP + H+ + D-Tagatose 1,6-biphosphate | cytosol | 2.7.1.11, 2.7.1.144, 2.7.1.56 | nno:NONO_c48820 or nno:NONO_c57290 or nno:NONO_c71010 | -
Galactosylglycerol Galactohydrolase | Galactosylglycerol + H2O <-> Glycerol + Galactose | cytosol | 3.2.1.22 | nno:NONO_c48560 | -
Manninotriose Galactohydrolase | Manninotriose + H2O <-> Galactose + Melibiose | cytosol | 3.2.1.22 | nno:NONO_c48560 | -
Melibiitol Galactohydrolase | Melibiitol + H2O <-> Sorbitol + Galactose | cytosol | 3.2.1.22 | nno:NONO_c48560 | -
Epimelibiose Galactohydrolase | Epimelibiose + H2O <-> D-Mannose + Galactose | cytosol | 3.2.1.22 | nno:NONO_c48560 | -
3-O-Alpha-D-Galactosyl-1D-Myo-Inositol Galactohydrolase | Galactinol + H2O <-> Galactose + L-Inositol | cytosol | 3.2.1.22 | nno:NONO_c48560 | -
ATP:D-galactose 1-phosphotransferase | ATP + Galactose <-> D-Galactose 1-phosphate + ADP + H+ | cytosol | 2.7.1.6 | nno:NONO_c19470 | -
Melibiose Galactohydrolase | Melibiose + H2O <-> alpha-D-Galactose + ALPHA-D-GLUCOSE | cytosol | 3.2.1.22 | nno:NONO_c48560 | -
R06070 | Melitose + H2O <-> Sucrose + alpha-D-Galactose | cytosol | 3.2.1.-, 3.2.1.22 | nno:NONO_c48560 | -
Sucrose Alpha-Glucohydrolase | Sucrose + H2O <-> D-Fructose + ALPHA-D-GLUCOSE | cytosol | 3.2.1.10, 3.2.1.20, 3.2.1.26 | dco:SAMEA4475696_1400 or nno:NONO_c61230 or mil:ML5_4286 | -
Stachyose Fructohydrolase | H2O + Stachyose <-> D-Fructose + Manninotriose | cytosol | 3.2.1.26 | mil:ML5_4286 | -
Raffinose Fructohydrolase | H2O + Melitose <-> D-Fructose + Melibiose | cytosol | 3.2.1.26 | mil:ML5_4286 | -
R03634 | Stachyose + H2O <-> Melitose + alpha-D-Galactose | cytosol | 3.2.1.22 | nno:NONO_c48560 | -